De Novo Triacylglycerol Biosynthesis TG(14:1(9Z)/22:0/20:4(8Z,11Z,14Z,17Z)) (PW155876)

Organism: Bos taurus
Category: Metabolic
Propagated by homology from PW021630

Description
A triglyceride (TG, triacylglycerol, TAG, or triacylglyceride) is an ester derived from glycerol and three fatty acids. Triglycerides are the main constituents of body fat in humans and other animals, as well as vegetable fat. They are also present in the blood to enable the bidirectional transference of adipose fat and blood glucose from the liver, and are a major component of human skin oils. (Wikipedia) De novo biosynthesis of triglycerides is also known as the phosphatidic acid pathway, and it is mainly associated with the liver and adipose tissue. All membrane-localized enzymes are coloured dark green in the image. First, dihydroxyacetone phosphate (or glycerone phosphate) from glycolysis is used by the cytosolic enzyme glycerol-3-phosphate dehydrogenase [NAD(+)] to synthesize sn-glycerol 3-phosphate. Second, the mitochondrial outer membrane enzyme glycerol-3-phosphate acyltransferase esterifies an acyl-group to the sn-1 position of sn-glycerol 3-phosphate to form 1-acyl-sn-glycerol 3-phosphate (lysophosphatidic acid or LPA). The next three steps are localized to the endoplasmic reticulum membrane. The enzyme 1-acyl-sn-glycerol-3-phosphate acyltransferase converts LPA into phosphatidic acid (1,2-diacyl-sn-glycerol 3-phosphate) by esterifying an acyl-group to the sn-2 position of the glycerol backbone. Next, magnesium-dependent phosphatidate phosphatase catalyzes the conversion of phosphatidic acid into diacylglycerol. Last, the enzyme diacylglycerol O-acyltransferase synthesizes triacylglycerol from diacylglycerol and a fatty acyl-CoA.

Proteins
Glycerol-3-phosphate dehydrogenase [NAD(+)], cytoplasmic (GPD1, Q5EA88)

Metabolites
Coenzyme A; DG(14:1(9Z)/22:0/0:0); Dihydroxyacetone phosphate; Docosanoyl-CoA; Eicosatetraenoyl-CoA; Glycerol 3-phosphate; Hydrogen Ion; LysoPA(14:1(9Z)/0:0); Myristoleoyl-CoA; NAD; NADH; PA(14:1(9Z)/22:0); Phosphate; TG(14:1(9Z)/22:0/20:4(8Z,11Z,14Z,17Z)); Water

Reactions among these elements
1. Dihydroxyacetone phosphate + NADH => Glycerol 3-phosphate + NAD; enzyme: Glycerol-3-phosphate dehydrogenase [NAD(+)], cytoplasmic (GPD1)
2. Myristoleoyl-CoA + Glycerol 3-phosphate => Coenzyme A + LysoPA(14:1(9Z)/0:0); enzyme: Glycerol-3-phosphate acyltransferase (GNPAT)
3. LysoPA(14:1(9Z)/0:0) + Docosanoyl-CoA => Coenzyme A + PA(14:1(9Z)/22:0); enzyme: 1-Acyl-sn-glycerol-3-phosphate acyltransferase (AGPAT1)
4. PA(14:1(9Z)/22:0) + Water => DG(14:1(9Z)/22:0/0:0) + Phosphate; enzyme: Phosphatidate phosphatase
5. DG(14:1(9Z)/22:0/0:0) + Eicosatetraenoyl-CoA => TG(14:1(9Z)/22:0/20:4(8Z,11Z,14Z,17Z)) + Coenzyme A; enzyme: Diacylglycerol O-acyltransferase